Histidine metabolism in an organism or community that the file does not name
Subsystem of Unknown_SEED_model (felipeg210303/B.-subtilis-FBA), a genome-scale metabolic model of an organism or community that the file does not name. It holds 17 reactions and 21 genes.
The model file names no subsystems; reactions are grouped by the subsystem or pathway that their identifiers have in BiGG, VMH, KEGG or MetaCyc, so a group may be only a fragment of its pathway.

- H2O + NAD + Imidazole acetaldehyde ⇌ NADH + 2 H+ + 4-Imidazoleacetate in the cytosol. Imidazole acetaldehyde:NAD+ oxidoreductase (EC 1.2.1.3), encoded by (peg.735) or (peg.3801) or (peg.3991) or (peg.3888) or (peg.1936).
- 2-Oxoglutarate + L-histidinol-phosphate ⇌ L-Glutamate + imidazole acetol-phosphate in the cytosol. 5-Amino-2-oxopentanoate:2-oxoglutarate aminotransferase (EC 2.6.1.9), encoded by peg.2266.
- L-Glutamate + Formamide → H2O + N-Formimino-L-glutamate in the cytosol. N-Formimino-L-glutamate formiminohydrolase (EC 3.5.3.8), encoded by peg.3943.
- H2O + N-Formyl-L-glutamate ⇌ L-Glutamate + Formate in the cytosol. N-Formyl-L-glutamate amidohydrolase (EC 3.5.1.68), encoded by (peg.1458) or (peg.1574).
- H2O + N-Formyl-L-aspartate ⇌ L-Aspartate + Formate in the cytosol. N-Formyl-L-aspartate amidohydrolase (EC 3.5.1.8), encoded by (peg.1458) or (peg.1574).
- H2O + L-histidinol-phosphate → Phosphate + H+ + L-Histidinol in the cytosol. L-Histidinol-phosphate phosphohydrolase (EC 3.1.3.15), encoded by peg.2965.
- NAD + L-Histidinol ⇌ NADH + H+ + L-Histidinal in the cytosol. L-Histidinol:NAD+ oxidoreductase (EC 1.1.1.23), encoded by peg.3497.
- H2O + NAD + L-Histidinal ⇌ NADH + 2 H+ + L-Histidine in the cytosol. L-Histidinal:NAD+ oxidoreductase (EC 1.1.1.23), encoded by peg.3497.
- L-Histidine → NH3 + Urocanate in the cytosol. L-Histidine ammonia-lyase (EC 4.3.1.3), encoded by peg.3940.
- 4-Imidazolone-5-propanoate ⇌ H2O + Urocanate in the cytosol. 4,5-Dihydro-4-oxo-5-imidazolepropanoate hydro-lyase (EC 4.2.1.49), encoded by peg.3941.
- H2O + 4-Imidazolone-5-propanoate → N-Formimino-L-glutamate in the cytosol. 4-imidazolone-5-propanoate amidohydrolase (EC 3.5.2.7), encoded by peg.3942.
- ATP + PRPP → PPi + Phosphoribosyl-ATP in the cytosol. 1-(5-Phospho-D-ribosyl)-ATP:pyrophosphate phosphoribosyl-transferase (EC 2.4.2.17), encoded by peg.3498 and peg.3499.
- H2O + Phosphoribosyl-ATP → PPi + Phosphoribosyl-AMP in the cytosol. Phosphoribosyl-ATP pyrophosphohydrolase (EC 3.6.1.31), encoded by peg.3492.
- H2O + Phosphoribosyl-AMP ⇌ phosphoribosylformiminoaicar-phosphate in the cytosol. 1-(5-phospho-D-ribosyl)-AMP 1,6-hydrolase (EC 3.5.4.19), encoded by peg.3492.
- phosphoribosylformiminoaicar-phosphate ⇌ phosphoribulosylformimino-AICAR-phosphate in the cytosol. N-(5'-Phospho-D-ribosylformimino)-5-amino-1- (EC 5.3.1.16), encoded by peg.3494.
- L-Glutamine + phosphoribulosylformimino-AICAR-phosphate → L-Glutamate + H+ + D-erythro-imidazol-glycerol-phosphate + AICAR in the cytosol. Imidazole-glycerol-3-phosphate synthase (EC 2.4.2.-, 4.1.3.-, 4.3.2.10), encoded by peg.3493 and peg.3495.
- D-erythro-imidazol-glycerol-phosphate → H2O + imidazole acetol-phosphate in the cytosol. D-erythro-1-(Imidazol-4-yl)glycerol 3-phosphate hydro-lyase (EC 4.2.1.19), encoded by peg.3496.

Genes: peg.3494, peg.3493, peg.3495, peg.735, peg.3801, peg.3991, peg.3888, peg.1936, peg.3492, peg.3496, peg.2266, peg.2965, peg.3497, peg.3941, peg.3942, peg.3943, peg.3940, peg.3498, peg.3499, peg.1458, peg.1574